One subsystem of KBase model GCF_000015745.1, a genome-scale metabolic model of Geobacillus thermodenitrificans NG80-2: 15 reactions and 8 genes.
The model file names no subsystems; reactions are grouped by the subsystem or pathway that their identifiers have in BiGG, VMH, KEGG or MetaCyc, so a group may be only a fragment of its pathway.

reaction | equation | compartment | EC | gene rule | PMID
L-Tyrosine:2-oxoglutarate aminotransferase | 2-Oxoglutarate + L-Tyrosine <-> L-Glutamate + p-hydroxyphenylpyruvate | cytosol | 2.6.1.1, 2.6.1.5, 2.6.1.57 | GTNG_RS10960 or GTNG_RS11085 | -
Chorismate hydroxymutase | Chorismate <-> Isochorismate | cytosol | 5.4.4.2, 5.4.99.6 | GTNG_RS14235 or GTNG_RS14235 | -
2-succinyl-5-enolpyruvyl-6-hydroxy-3-cyclohexene-1-carboxylate synthase | 2-Oxoglutarate + H+ + Isochorismate -> CO2 + 2-Succinyl-5-enolpyruvyl-6-hydroxy-3-cyclohexene-1-carboxylate | cytosol | 2.2.1.9 | GTNG_RS14230 | -
2-succinyl-6-hydroxy-2,4-cyclohexadiene-1-carboxylate synthase | 2-Succinyl-5-enolpyruvyl-6-hydroxy-3-cyclohexene-1-carboxylate -> Pyruvate + SHCHC | cytosol | 4.2.99.20 | GTNG_RS14225 | -
(1R,6R)-6-hydroxy-2-succinylcyclohexa-2,4-diene-1-carboxylate hydrolyase (2-succinylbenzoate-forming) | SHCHC -> H2O + Succinylbenzoate | cytosol | 4.2.1.113 | GTNG_RS04515 | -
O-Succinylbenzoate:CoA ligase (AMP-forming) | ATP + CoA + Succinylbenzoate -> PPi + AMP + H+ + Succinylbenzoyl-CoA | cytosol | 6.2.1.26 | GTNG_RS14215 | -
O-Succinylbenzoyl-CoA 1,4-dihydroxy-2-naphthoate-lyase | Succinylbenzoyl-CoA -> CoA + 1-4-Dihydroxy-2-naphthoate | cytosol | 4.1.3.36 | GTNG_RS14220 | -
4-(2-carboxyphenyl)-4-oxobutanoyl-CoA dehydratase (cyclizing) | H+ + Succinylbenzoyl-CoA -> H2O + 1,4-Dihydroxy-2-naphthoyl-CoA | cytosol | 4.1.3.36 | GTNG_RS14220 | -
rxn03397_c0 | S-Adenosyl-L-methionine + 2-Octaprenyl-6-methoxy-1,4-benzoquinone -> S-Adenosyl-homocysteine + H+ + 2-Octaprenyl-3-methyl-6-methoxy-1,4-benzoquinone | cytosol | 2.1.1.201 | - | -
2-Octaprenyl-3-methyl-6-methoxy-1,4-benzoquinone ,NADPH2:oxygen oxidoreductase | NADPH + O2 + H+ + 2-Octaprenyl-3-methyl-6-methoxy-1,4-benzoquinone -> H2O + NADP + 2-Octaprenyl-3-methyl-5-hydroxy-6-methoxy-1,4-benzoquinone | cytosol | 1.14.13.- | - | -
3-demethylubiquinone-9 3-o-methyltransferase | S-Adenosyl-L-methionine + 2-Octaprenyl-3-methyl-5-hydroxy-6-methoxy-1,4-benzoquinone -> S-Adenosyl-homocysteine + H+ + Ubiquinone-8 | cytosol | 2.1.1.64 | - | -
S-adenosyl-L-methionine:3-(all-trans-octaprenyl)benzene-1,2-diol 2-O-methyltransferase | S-Adenosyl-L-methionine + 2-Octaprenyl-6-hydroxyphenol -> S-Adenosyl-homocysteine + H+ + 2-Octaprenyl-6-methoxyphenol | cytosol | 2.1.1.222 | - | -
chorismate pyruvate-lyase (4-hydroxybenzoate-forming) | Chorismate -> Pyruvate + 4-Hydroxybenzoate | cytosol | 4.1.3.40 | - | -
all-trans-octaprenyl-diphosphate:4-hydroxybenzoate 3-octaprenyltransferase | 4-Hydroxybenzoate + Farnesylfarnesylgeraniol -> PPi + H+ + 3-Octaprenyl-4-hydroxybenzoate | cytosol | 2.5.1.-, 2.5.1.39 | - | -
3-octaprenyl-4-hydroxybenzoate carboxy-lyase | H+ + 3-Octaprenyl-4-hydroxybenzoate -> CO2 + 2-Octaprenylphenol | cytosol | 4.1.1.- | - | -

Genes: GTNG_RS14220, GTNG_RS14225, GTNG_RS10960, GTNG_RS11085, GTNG_RS14230, GTNG_RS14215, GTNG_RS14235, GTNG_RS04515

Subsystem: Ubiquinone and other terpenoid-quinone biosynthesis